Halo_GEM_v2 (Halo-GEM): noradrenaline and adrenaline degradation
Organism: an organism that the file does not name
3 reactions and 6 genes.

1. 3,4-dihydroxyphenylglycolaldehyde reductase (RXN-10911), EC 1.1.1.1
   3,4-dihydroxyphenylglycolaldehyde + Nicotinamide adenine dinucleotide - reduced + H+ => 3,4-dihydroxyphenylglycol + Nicotinamide adenine dinucleotide  (cytosol)
   Genes: TD01GL002898 or TD01GL002741 or TD01GL002994 or TD01GL003461 or TD01GL002798
   Rhea 31149; KEGG R04880

2. 3,4-dihydroxyphenylglycolaldehyde dehydrogenase (RXN-10912), EC 1.2.1.3
   H2O + 3,4-dihydroxyphenylglycolaldehyde + Nicotinamide adenine dinucleotide => 3,4-dihydroxymandelate + Nicotinamide adenine dinucleotide - reduced + 2 H+  (cytosol)
   Genes: TD01GL002933
   KEGG R04882

3. 3-methoxy-4-hydroxyphenylglycolaldehyde dehydrogenase (RXN-10917), EC 1.2.1.3
   3-methoxy-4-hydroxyphenylglycolaldehyde + H2O + Nicotinamide adenine dinucleotide => Nicotinamide adenine dinucleotide - reduced + 2 H+ + vanillyl mandelate  (cytosol)
   Genes: TD01GL002933
   KEGG R04891